One subsystem of AGORA2 Streptococcus mutans TCI 75, a genome-scale metabolic model of Streptococcus mutans TCI 75, version 2.01: 14 reactions and 19 genes.

reaction | equation | compartment | EC | gene rule | PMID
ATP:Sedoheptulose 1-Phosphotransferase | Sedoheptulose + ATP ⇌ Sedoheptulose 1-phosphate + ADP + H+ | cytosol | 2.7.1.3 | K5A_RS0105090 | -
Phosphopentomutase | alpha-D-Ribose 1-phosphate ⇌ alpha-D-Ribose 5-phosphate | cytosol | 5.4.2.-, 5.4.2.2, 5.4.2.7 | K5A_RS0105550 or WP_019322763.1 | -
Phosphoribosylpyrophosphate Synthetase | ATP + alpha-D-Ribose 5-phosphate ⇌ AMP + H+ + 5-Phospho-alpha-D-ribose 1-diphosphate | cytosol | 2.7.6.1 | K5A_RS0104730 or K5A_RS0100135 | -
Ribose-5-Phosphate Isomerase | alpha-D-Ribose 5-phosphate ⇌ D-ribulose 5-phosphate(2-) | cytosol | 5.3.1.6 | K5A_RS0105555 or WP_002284292.1 | -
Ribulose 5-Phosphate 3-Epimerase | D-ribulose 5-phosphate(2-) ⇌ D-xylulose 5-phosphate(2-) | cytosol | 5.1.3.1 | (K5A_RS0101550 or WP_002270334.1) or (WP_002267185.1 or K5A_RS0106480) | -
Transketolase | alpha-D-Ribose 5-phosphate + D-xylulose 5-phosphate(2-) ⇌ Glyceraldehyde 3-phosphate + Sedoheptulose 7-phosphate | cytosol | 2.2.1.1 | WP_002274399.1 or K5A_RS0101255 | -
2-Deoxy-D-ribose-5-phosphate acetaldehyde-lyase | 2-deoxy-D-ribose 5-phosphate(2-) ⇌ Acetaldehyde + Glyceraldehyde 3-phosphate | cytosol | 4.1.2.4 | K5A_RS0105075 | -
Transaldolase | Glyceraldehyde 3-phosphate + Sedoheptulose 7-phosphate ⇌ D-Erythrose 4-phosphate + D-Fructose 6-phosphate | cytosol | 2.2.1.2 | K5A_RS0102195 or (WP_002267740.1 or I6L88_RS07820) | -
Sedoheptulose 1,7-bisphosphate D-glyceraldehyde-3-phosphate-lyase | Sedoheptulose 1,7-bisphosphate ⇌ Dihydroxyacetone phosphate + D-Erythrose 4-phosphate | cytosol | 4.1.2.13 | K5A_RS0100440 | -
Transketolase | D-Erythrose 4-phosphate + D-xylulose 5-phosphate(2-) ⇌ D-Fructose 6-phosphate + Glyceraldehyde 3-phosphate | cytosol | 2.2.1.1 | WP_002274399.1 or K5A_RS0101255 | -
ATPSedoheptulose 7-phosphate 1-phosphotransferase | ATP + Sedoheptulose 7-phosphate → ADP + H+ + Sedoheptulose 1,7-bisphosphate | cytosol | 2.7.1.11 | K5A_RS0105360 | -
Xylitol Dehydrogenase (D-Xyulose-Forming) | NAD+ + xylitol ⇌ H+ + NADH + D-xylulose | cytosol | 1.1.1.9 | - | -
Xylulokinase | ATP + D-xylulose → ADP + H+ + D-xylulose 5-phosphate(2-) | cytosol | 2.7.1.17 | - | -
2-Deoxy-D-Ribose 1-Phosphate 1, 5-Phosphomutase Ec:5.4.2.7 | 2-Deoxy-D-ribose 1-phosphate ⇌ 2-deoxy-D-ribose 5-phosphate(2-) | cytosol | 5.4.2.7 | K5A_RS0105550 or WP_019322763.1 | -

Genes: K5A_RS0105075, K5A_RS0100440, K5A_RS0105090, K5A_RS0105360, K5A_RS0105550, WP_019322763.1, K5A_RS0104730, K5A_RS0100135, K5A_RS0101550, WP_002270334.1, WP_002267185.1, K5A_RS0106480, K5A_RS0105555, WP_002284292.1, K5A_RS0102195, WP_002267740.1, I6L88_RS07820, WP_002274399.1, K5A_RS0101255

Subsystem: Pentose phosphate pathway